Pathway: Chlorocyclohexane and chlorobenzene degradation - Pseudomonas aeruginosa B136-33
KEGG pathway psg00361
Organism: Pseudomonas aeruginosa B136-33 (Prokaryotes > Bacteria > other Gammaproteobacteria > Pseudomonas)
The steps and any description are KEGG's general ones. This genome's genes are matched to them by orthology.
Class: Metabolism > Xenobiotics biodegradation and metabolism

[Reactions]
* Chloroacetic acid => Glycolate. Chloroacetic acid + H2O <=> Glycolate + Hydrochloric acid (R05287, EC 3.8.1.2, 3.8.1.3). Catalysed by 2-haloacid dehalogenase: G655_21305; haloacetate dehalogenase: G655_14670.
* 4-Chlorocatechol => 3-Chloro-cis,cis-muconate. 4-Chlorocatechol + Oxygen <=> 3-Chloro-cis,cis-muconate (R04258, EC 1.13.11.1). Catalysed by catechol 1,2-dioxygenase: G655_12495.
* 3-Chloro-cis,cis-muconate => Protoanemonin. 3-Chloro-cis,cis-muconate <=> Protoanemonin + Hydrochloric acid + CO2 (R05390, EC 5.5.1.1). Catalysed by muconate cycloisomerase: G655_12485.
* Tetrachlorocatechol => Tetrachloro-cis,cis-muconate. Tetrachlorocatechol + Oxygen <=> Tetrachloro-cis,cis-muconate (R09134, EC 1.13.11.1). Catalysed by catechol 1,2-dioxygenase: G655_12495.
